One subsystem of Thioalkalivibrio_SEED_model (Leosair/MetNet), a genome-scale metabolic model of an organism or community that the file does not name: 7 reactions and 8 genes.
The model file names no subsystems; reactions are grouped by the subsystem or pathway that their identifiers have in BiGG, VMH, KEGG or MetaCyc, so a group may be only a fragment of its pathway.

reaction | equation | compartment | EC | gene rule | PMID
sn-Glycero-3-phosphocholine glycerophosphohydrolase | H2O + Glycerophosphocholine → H+ + Glycerol-3-phosphate + Choline | cytosol_0 | 3.1.4.2, 3.1.4.46 | fig.6666666.1085916.peg.2069 or fig.6666666.1085916.peg.339 or fig.6666666.1085916.peg.1018 | -
sn-Glycerol-3-phosphate:NADP+ 2-oxidoreductase | NADP + Glycerol-3-phosphate ⇌ NADPH + H+ + Glycerone-phosphate | cytosol_0 | 1.1.1.94 | fig.6666666.1085916.peg.70 or fig.6666666.1085916.peg.70 | -
sn-Glycerol-3-phosphate:NAD+ 2-oxidoreductase | NAD + Glycerol-3-phosphate ⇌ NADH + H+ + Glycerone-phosphate | cytosol_0 | 1.1.1.8, 1.1.1.94 | fig.6666666.1085916.peg.70 or fig.6666666.1085916.peg.70 | -
Acyl-CoA:glycerone-phosphate O-acyltransferase | Glycerone-phosphate + Acyl-CoA ⇌ CoA + Acylglycerone phosphate | cytosol_0 | 2.3.1.42 | fig.6666666.1085916.peg.935 or fig.6666666.1085916.peg.1367 | -
sn-Glycerol-3-phosphate:(acceptor) 2-oxidoreductase | FAD + H+ + Glycerol-3-phosphate ⇌ Glycerone-phosphate + FADH2 | cytosol_0 | 1.1.5.3, 1.1.99.5 | fig.6666666.1085916.peg.3660 | -
CTP:ethanolamine-phosphate cytidylyltransferase | CTP + Phosphoethanolamine ⇌ PPi + CDPethanolamine | cytosol_0 | 2.7.7.14 | fig.6666666.1085916.peg.878 | -
sn-Glycero-3-phosphoethanolamine glycerophosphohydrolase | H2O + Glycerophosphoethanolamine → H+ + Glycerol-3-phosphate + Aminoethanol | cytosol_0 | 3.1.4.2, 3.1.4.46 | fig.6666666.1085916.peg.339 or fig.6666666.1085916.peg.1018 or fig.6666666.1085916.peg.2069 | -

Genes: fig.6666666.1085916.peg.70, fig.6666666.1085916.peg.2069, fig.6666666.1085916.peg.339, fig.6666666.1085916.peg.1018, fig.6666666.1085916.peg.878, fig.6666666.1085916.peg.935, fig.6666666.1085916.peg.1367, fig.6666666.1085916.peg.3660

Subsystem: Glycerophospholipid metabolism